One subsystem of 1958780.3 (emmamglass/ProbioticsAndWomensHealth), a genome-scale metabolic model of Clostridium merdae: 5 reactions and 2 genes.
The model file names no subsystems; reactions are grouped by the subsystem or pathway that their identifiers have in BiGG, VMH, KEGG or MetaCyc, so a group may be only a fragment of its pathway.
Identifiers like ppsc:EHS13_23370 are KEGG genes, often of other species, which seem to stand in for this genome's matching genes.

1. Chloroacetic acid halidohydrolase, EC 3.8.1.2, 3.8.1.3
   Chloroacetic acid + H2O <-> Cl- + H+ + Glycolate  (cytosol)
   Genes: ppsc:EHS13_23370

2. LINB2-RXN, EC 3.8.1.5
   2,4,5-Trichloro-2,5-cyclohexadiene-1-ol + H2O <-> 2,5-Dichloro-2,5-cyclohexadiene-1,4-diol + H+ + Cl-  (cytosol)
   Genes: dia:Dtpsy_1592

3. 1,3,4,6-Tetrachloro-1,4-cyclohexadiene chlorohydrolase, EC 3.8.1.5
   1,3,4,6-Tetrachloro-1,4-cyclohexadiene + H2O <-> H+ + Cl- + 2,4,5-Trichloro-2,5-cyclohexadiene-1-ol  (cytosol)
   Genes: dia:Dtpsy_1592

4. beta-hexachlorocyclohexane halidohydrolase, EC 3.8.1.5
   beta-BHC + H2O <-> beta-2,3,4,5,6-Pentachlorocyclohexanol + H+ + Cl-  (cytosol)
   Genes: dia:Dtpsy_1592

5. beta-2,3,4,5,6-Pentachlorocyclohexanol halidohydrolase, EC 3.8.1.5
   H2O + beta-2,3,4,5,6-Pentachlorocyclohexanol <-> beta-2,3,5,6-Tetrachloro-1,4-cyclohexanediol + H+ + Cl-  (cytosol)
   Genes: dia:Dtpsy_1592

Genes: ppsc:EHS13_23370, dia:Dtpsy_1592

Subsystem: Chlorocyclohexane and chlorobenzene degradation